Aminobenzoate degradation in Escherichia coli O104 H4 str 2011C 3493
Subsystem of AGORA2 Escherichia coli O104 H4 str 2011C 3493, a genome-scale metabolic model of Escherichia coli O104 H4 str 2011C 3493, version 2.01. It holds 4 reactions and 6 genes.

- 4-hydroxybenzoate + H+ ⇌ CO2 + Phenol in the cytosol. 4 hydroxybenzoate carboxy lyase phenol forming, encoded by O3K_22830 or YP_006781222.1. MetaNetX MNXR7063.
- 4-nitrophenyl phosphate(2-) + H2O → H+ + phosphate + 4-Hydroxynitrobenzene, p-Nitrophenol in the cytosol. 4-Nitrophenyl phosphate phosphohydrolase (EC 3.1.3.1, 3.1.3.2, 3.1.3.41), encoded by YP_006780588.1 or O3K_19595. MetaNetX MNXR6332.
- anthranilate + ATP ⇌ N-Adenylylanthranilate + Diphosphate in the cytosol. ATP:anthranilate N-adenylyltransferase, encoded by O3K_20735.
- Benzamide + H2O → benzoate + Ammonium in the cytosol. Acylamide aminohydrolase (EC 3.5.1.4), encoded by O3K_20365. MetaNetX MNXR93869.

Genes: O3K_22830, YP_006781222.1, YP_006780588.1, O3K_19595, O3K_20735, O3K_20365